AGORA2 Streptococcus pyogenes Alab49: Reactions with no subsystem
Organism: Streptococcus pyogenes Alab49
2 reactions and 5 genes.

1. ATP synthase (four protons for one ATP) (ATPS4), EC 3.6.3.14
   ADP [cytosol] + 4 proton [extracellular space] + hydrogenphosphate [cytosol] => ATP [cytosol] + Water [cytosol] + 3 proton [cytosol]
   Genes: SPYALAB49_RS02990 and unknown genes and SPYALAB49_RS02985 and unknown genes and SPYALAB49_RS03000 and SPYALAB49_RS02980 and SPYALAB49_RS02995

2. bio1
   0.0079397 10-Formyltetrahydrofolate + 0.0079397 2-Demethylmenaquinone 8 + 0.0079397 5-Methyltetrahydrofolate + 0.0079397 acyl carrier protein + 0.0018061 Peptidoglycan polymer (n subunits) + 0.0079397 Adenosylcobalamin + 0.0018061 Anteisoheptadecanoyllipoteichoic acid (n=24), linked, unsubstituted + 0.0018061 Anteisoheptadecanoyllipoteichoic acid (n=24), linked, N-acetyl-D-glucosamine + 0.0018061 Anteisoheptadecanoyllipoteichoic acid (n=24), linked, D-alanine substituted + 0.0018061 Anteisoheptadecanoyllipoteichoic acid (n=24), linked, glucose substituted + 0.26756 L-alanine + 0.0079397 S-Adenosyl-L-methionine + 0.1934 L-arginine + 0.14833 L-asparagine + 0.14833 L-aspartate + 41.2914 ATP + 0.0079397 calcium(2+) + 0.0079397 Chloride + 0.0085871 cardiolipin (tetraoctadecanoyl, n-C18:0) + 0.0085871 cardiolipin (14-methyl-hexadecanoyl, anteiso-C17) + 0.0085871 cardiolipin (15-methyl-hexadecanoyl, iso-C17) + 0.0079397 Coenzyme A + 0.0079397 Co2+ + 0.026124 CTP + 0.0079397 Cu2+ + 0.056954 L-cysteine + 0.016502 dATP + 0.010374 dCTP + 0.010374 dGTP + DNA replication + 0.016502 dTTP + 0.0079397 Flavin adenine dinucleotide oxidized + 0.0079397 Fe2+ + 0.0079397 Fe3+ + 0.261 L-glutamine + 0.261 L-glutamate + 0.40933 Glycine + 0.0018061 glycerol teichoic acid (n=45), linked, unsubstituted + 0.0018061 glycerol teichoic acid (n=45), linked, D-ala substituted + 0.0018061 glycerol teichoic acid (n=45), linked, glucose substituted + 0.0079397 Reduced glutathione + 0.042403 GTP + 41.257 proton + 0.081948 L-histidine + 0.0018061 Isoheptadecanoyllipoteichoic acid (n=24), linked, unsubstituted + 0.0018061 Isoheptadecanoyllipoteichoic acid (n=24), linked, N-acetyl-D-glucosamine + 0.0018061 Isoheptadecanoyllipoteichoic acid (n=24), linked, D-alanine substituted + 0.0018061 Isoheptadecanoyllipoteichoic acid (n=24), linked, glucose substituted + 0.27043 L-isoleucine + 0.0079397 potassium + 0.34746 L-leucine + 0.3237 L-lysine + 0.1135 L-methionine + 0.0079397 magnesium + 0.0079397 Mn2+ + 0.0079397 Menaquinone 8 + 0.0079397 Nicotinamide adenine dinucleotide + 0.0079397 Nicotinamide adenine dinucleotide phosphate + 0.0085871 phosphatidylethanolamine (dioctadecanoyl, n-C18:0) + 0.0085871 Phosphatidylethanolamine (14-methyl-hexadecanoyl, anteiso-C17) + 0.0085871 Phosphatidylethanolamine (15-methyl-hexadecanoyl, iso-C17) + 0.0085871 Phosphatidylglycerol (dioctadecanoyl, n-C18:0) + 0.0085871 Phosphatidylglycerol (14-methyl-hexadecanoyl, anteiso-C17) + 0.0085871 Phosphatidylglycerol (15-methyl-hexadecanoyl, iso-C17) + 0.17619 L-phenylalanine + 0.0079397 Protoheme + 0.16103 L-proline + Protein biosynthesis + 0.0079397 Putrescine + 0.0079397 Pyridoxal 5-phosphate + 0.0079397 Ubiquinone-8 + 0.0079397 Riboflavin + RNA transcription + 0.21675 L-serine + 0.0079397 Siroheme + 0.0079397 sulfate + 0.0079397 Spermidine + 0.0018061 Stearoyllipoteichoic acid (n=24), linked, unsubstituted + 0.0018061 Stearoyllipoteichoic acid (n=24), linked, N-acetyl-D-glucosamine + 0.0018061 Stearoyllipoteichoic acid (n=24), linked, D-alanine substituted + 0.0018061 Stearoyllipoteichoic acid (n=24), linked, glucose substituted + 0.0018061 minor teichoic acid (acetylgalactosamine glucose phosphate, n=30) + 0.0079397 5,6,7,8-Tetrahydrofolate + 0.0079397 Thiamine diphosphate + 0.18684 L-threonine + 0.054496 L-tryptophan + 0.11104 L-tyrosine + 0.0018061 Undecaprenyl diphosphate + 0.028225 UTP + 0.30772 L-valine + 0.0079397 Zinc => 0.0072242 Peptidoglycan polymer (n-1 subunits) + 41.257 ADP + 0.0079397 apoprotein + Produced biomass + 0.0079397 Cobinamide + 0.0079397 5,6-Dimethylbenzimidazole + 45.354 Water + 41.2491 hydrogenphosphate + 0.1849 Diphosphate  (cytosol)

Genes: SPYALAB49_RS02990, SPYALAB49_RS02985, SPYALAB49_RS03000, SPYALAB49_RS02980, SPYALAB49_RS02995